Pathway: Peptidoglycan biosynthesis - Pseudomonas sp. Lz4W
KEGG pathway pslz00550
Organism: Pseudomonas sp. Lz4W (Prokaryotes > Bacteria > other Gammaproteobacteria > Pseudomonas)
Projected from a reference pathway through KEGG orthologs, so not all of it need apply to this organism.
Only part of this genome's gene assignments is listed here.
Class: Metabolism > Glycan biosynthesis and metabolism

Reactions
* UDP-N-acetylmuramoyl-L-alanyl-D-glutamate => UDP-N-acetylmuramoyl-L-alanyl-gamma-D-glutamyl-meso-2,6-diaminopimelate. ATP + UDP-N-acetylmuramoyl-L-alanyl-D-glutamate + meso-2,6-Diaminoheptanedioate <=> ADP + Orthophosphate + UDP-N-acetylmuramoyl-L-alanyl-gamma-D-glutamyl-meso-2,6-diaminopimelate (R02788, EC 6.3.2.13). Catalysed by UDP-N-acetylmuramoyl-L-alanyl-D-glutamate--2,6-diaminopimelate ligase: B195_004055.

Other genes on the map
* B195_002920: serine-type D-Ala-D-Ala carboxypeptidase [K07258; EC 3.4.16.4]
